Sulfur metabolism - Buchnera aphidicola W106 (Myzus persicae)
KEGG pathway bapw00920
Organism: Buchnera aphidicola W106 (Myzus persicae) (Prokaryotes > Bacteria > Enterobacteria > Buchnera)
Derived from the reference map by orthology, which does not show that the pathway is active here.
Class: Metabolism > Energy metabolism

Assimilatory sulfate reduction, sulfate => H2S (module M00176, complete in this genome):
1) Sulfate <=> Adenylyl sulfate. ATP + Sulfate <=> Diphosphate + Adenylyl sulfate (R00529, EC 2.7.7.4). Catalysed by sulfate adenylyltransferase subunit 1: cysn (BUMPW106_CDS00176); sulfate adenylyltransferase subunit 2: cysd (BUMPW106_CDS00175).
2) Adenylyl sulfate => 3'-Phosphoadenylyl sulfate. ATP + Adenylyl sulfate <=> ADP + 3'-Phosphoadenylyl sulfate (R00509, EC 2.7.1.25). Catalysed by adenylylsulfate kinase: cysc (BUMPW106_CDS00177).
3) 3'-Phosphoadenylyl sulfate => Sulfite. Thioredoxin + 3'-Phosphoadenylyl sulfate <=> Thioredoxin disulfide + Sulfite + Adenosine 3',5'-bisphosphate (R02021, EC 1.8.4.8). Catalysed by phosphoadenosine phosphosulfate reductase: cysh (BUMPW106_CDS00173).
4) Sulfite <=> Hydrogen sulfide. Hydrogen sulfide + 3 NADP+ + 3 H2O <=> Sulfite + 3 NADPH + 3 H+ (R00858, EC 1.8.1.2). Catalysed by sulfite reductase (NADPH) flavoprotein alpha-component: cysj (BUMPW106_CDS00171); sulfite reductase (NADPH) hemoprotein beta-component: cysi (BUMPW106_CDS00172).

Cysteine biosynthesis, serine => cysteine (module M00021, complete in this genome):
1) L-Serine => O-Acetyl-L-serine. L-Serine + Acetyl-CoA <=> O-Acetyl-L-serine + CoA (R00586, EC 2.3.1.30). Catalysed by serine O-acetyltransferase: cyse (BUMPW106_CDS00536).
2) O-Acetyl-L-serine + Hydrogen sulfide => L-Cysteine. O-Acetyl-L-serine + Hydrogen sulfide <=> L-Cysteine + Acetate (R00897, EC 2.5.1.47). Catalysed by cysteine synthase: cysk (BUMPW106_CDS00524).

Further reactions:
3'-Phosphoadenylyl sulfate => Adenylyl sulfate. 3'-Phosphoadenylyl sulfate + H2O <=> Adenylyl sulfate + Orthophosphate (R00508, EC 3.1.3.7). Catalysed by 3'(2'), 5'-bisphosphate nucleotidase: cysq (BUMPW106_CDS00044).

Modules complete in this genome:
Cysteine biosynthesis, serine => cysteine (M00021)
Assimilatory sulfate reduction, sulfate => H2S (M00176)
